One subsystem of Lactobacillus plantarum strain Zhang-LL (Tjmoutinho/Lactobacillus), a genome-scale metabolic model of Lactiplantibacillus plantarum: 7 reactions and 8 genes.
The model file names no subsystems; reactions are grouped by the subsystem or pathway that their identifiers have in BiGG, VMH, KEGG or MetaCyc, so a group may be only a fragment of its pathway.

reaction | equation | compartment | EC | gene rule | PMID
L-Tyrosine:2-oxoglutarate aminotransferase | 2-Oxoglutarate + L-Tyrosine ⇌ L-Glutamate + p-hydroxyphenylpyruvate | cytosol | 2.6.1.1, 2.6.1.5, 2.6.1.57 | (1590_._185_._peg_._1071 or 1590_._185_._peg_._1073 or 1590_._185_._peg_._1370 or 1590_._185_._peg_._2192 or 1590_._185_._peg_._2193 or 1590_._185_._peg_._655 or 1590_._185_._peg_._978) or 1590_._185_._peg_._2094 | -
all-trans-octaprenyl-diphosphate:4-hydroxybenzoate 3-octaprenyltransferase | 4-Hydroxybenzoate + Farnesylfarnesylgeraniol → PPi + H+ + 3-Octaprenyl-4-hydroxybenzoate | cytosol | 2.5.1.-, 2.5.1.39 | - | -
3-octaprenyl-4-hydroxybenzoate carboxy-lyase | H+ + 3-Octaprenyl-4-hydroxybenzoate → CO2 + 2-Octaprenylphenol | cytosol | 4.1.1.- | - | -
S-adenosyl-L-methionine:3-(all-trans-octaprenyl)benzene-1,2-diol 2-O-methyltransferase | S-Adenosyl-L-methionine + 2-Octaprenyl-6-hydroxyphenol → S-Adenosyl-homocysteine + H+ + 2-Octaprenyl-6-methoxyphenol | cytosol | 2.1.1.222 | - | -
rxn03397_c | S-Adenosyl-L-methionine + 2-Octaprenyl-6-methoxy-1,4-benzoquinone → S-Adenosyl-homocysteine + H+ + 2-Octaprenyl-3-methyl-6-methoxy-1,4-benzoquinone | cytosol | 2.1.1.201 | - | -
2-Octaprenyl-3-methyl-6-methoxy-1,4-benzoquinone ,NADPH2:oxygen oxidoreductase | NADPH + O2 + H+ + 2-Octaprenyl-3-methyl-6-methoxy-1,4-benzoquinone → H2O + NADP + 2-Octaprenyl-3-methyl-5-hydroxy-6-methoxy-1,4-benzoquinone | cytosol | 1.14.13.- | - | -
3-demethylubiquinone-9 3-o-methyltransferase | S-Adenosyl-L-methionine + 2-Octaprenyl-3-methyl-5-hydroxy-6-methoxy-1,4-benzoquinone → S-Adenosyl-homocysteine + H+ + Ubiquinone-8 | cytosol | 2.1.1.64 | - | -

Subsystem: Ubiquinone and other terpenoid-quinone biosynthesis